Automatically generated model for Zebrafish-Skin-het - Zebrafish-Skin-het (SimonLammmm/ad-pd-retinoid): Cholesterol metabolism
Organism: an organism or community that the file does not name
7 reactions.
The model file names no subsystems; reactions are grouped by the subsystem or pathway that their identifiers have in BiGG, VMH, KEGG or MetaCyc, so a group may be only a fragment of its pathway.

1. (S)-3-hydroxy-3-methylglutaryl-CoA acetoacetate-lyase (acetyl-CoA-forming) [mitochondria] (HMGLm), EC 4.1.3.4
   Hydroxymethylglutaryl CoA C27H39N7O20P3S → Acetyl-CoA + Acetoacetate  (mitochondrial matrix)

2. acetyl-CoA:acetoacetyl-CoA C-acetyltransferase (thioester-hydrolysing, carboxymethyl-forming) [cytosol] (HMGCOAS), EC 2.3.3.10
   H2O + Acetyl-CoA + Acetoacetyl-CoA → CoA + Hydroxymethylglutaryl CoA C27H39N7O20P3S  (cytoplasm)

3. squalene synthase [endoplasmic reticulum membrane] (SQLSr), EC 2.5.1.21
   NADPH [cytoplasm] + H+ [cytoplasm] + 2 Farnesyl diphosphate [membrane] → NADP+ [cytoplasm] + 2 Diphosphate [cytoplasm] + Squalene C30H50 [membrane]

4. Squalene,hydrogen-donor:oxygen oxidoreductase (2,3-epoxidizing) [endoplasmic reticulum membrane] (SQLE), EC 1.14.99.7
   NADPH [cytoplasm] + O2 [cytoplasm] + H+ [cytoplasm] + Squalene C30H50 [membrane] → H2O [cytoplasm] + NADP+ [cytoplasm] + (S)-2,3-Epoxysqualene [membrane]

5. C-4 methyl sterol oxidase [endoplasmic reticulum membrane] (C4STMO2Pr)
   NADP+ [endoplasmic reticulum lumen] + O2 [endoplasmic reticulum lumen] + 4-Methylzymosterol intermediate 2 C28H44O [membrane] → NADPH [endoplasmic reticulum lumen] + CO2 [endoplasmic reticulum lumen] + H+ [endoplasmic reticulum lumen] + zymosterol intermediate 2 [endoplasmic reticulum lumen]

6. C-3 sterol keto reductase (zymosterol) [endoplasmic reticulum membrane] (C3STKR2r)
   NADPH [endoplasmic reticulum lumen] + H+ [endoplasmic reticulum lumen] + zymosterol intermediate 2 [endoplasmic reticulum lumen] → NADP+ [endoplasmic reticulum lumen] + Zymosterol C27H44O [membrane]

7. delta8,24-Cholestadien-3beta-ol delta7-delta8-isomerase [endoplasmic reticulum membrane] (EBP1r), EC 5.3.3.5
   Zymosterol C27H44O → Chlstol r  (membrane)